Glycine, serine and threonine metabolism in Ruminococcus sp. CAG:624 & UBA6407 & UBA4697 (metagenomic species pangenome msp_0752)
Subsystem of Gut microbiome atlas model msp_0752, a genome-scale metabolic model of Ruminococcus sp. CAG:624 & UBA6407 & UBA4697 (metagenomic species pangenome msp_0752). It holds 22 reactions.
The model file names no subsystems; reactions are grouped by the subsystem or pathway that their identifiers have in BiGG, VMH, KEGG or MetaCyc, so a group may be only a fragment of its pathway.

- ATP + L-Aspartate + H+ ⇌ ADP + 4-Phospho-L-aspartate in the cytosol. ATP:L-aspartate 4-phosphotransferase (EC 2.7.2.4), no gene assigned.
- NADP + Phosphate + L-Aspartate4-semialdehyde ⇌ NADPH + 4-Phospho-L-aspartate in the cytosol. L-Aspartate-4-semialdehyde:NADP+ oxidoreductase (phosphorylating) (EC 1.2.1.11), no gene assigned.
- H2O + phosphoserine → Phosphate + L-Serine + H+ in the cytosol. L-O-Phosphoserine phosphohydrolase (EC 3.1.3.3), no gene assigned.
- L-Serine → NH3 + Pyruvate in the cytosol. L-serine ammonia-lyase (EC 4.2.1.13, 4.3.1.15, 4.3.1.17, 4.3.1.19), no gene assigned.
- H2O + Glycine + 5-10-Methylenetetrahydrofolate ⇌ L-Serine + Tetrahydrofolate in the cytosol. 5,10-Methylenetetrahydrofolate:glycine hydroxymethyltransferase (EC 2.1.2.1), no gene assigned.
- L-Serine + Indoleglycerol phosphate → H2O + L-Tryptophan + Glyceraldehyde3-phosphate in the cytosol. L-Serine hydro-lyase (adding indoleglycerol-phosphate) (EC 4.2.1.20), no gene assigned.
- L-Serine + CDP-diacylglycerol → CMP + H+ + ps_BS in the cytosol. CDPdiacylglycerol:L-serine 3-O-phosphatidyltransferase (EC 2.7.8.8), no gene assigned.
- H2O + O2 + Sarcosine → H2O2 + Glycine + Formaldehyde in the cytosol. Sarcosine:oxygen oxidoreductase (demethylating) (EC 1.5.3.1), no gene assigned.
- 2-Oxoglutarate + Glycine ⇌ L-Glutamate + Glyoxalate in the cytosol. Glycine:2-oxoglutarate aminotransferase (EC 2.6.1.4), no gene assigned.
- 2-Oxoglutarate + phosphoserine ⇌ L-Glutamate + 3-Phosphonooxypyruvate in the cytosol. 3-Phosphoserine:2-oxoglutarate aminotransferase (EC 2.6.1.52), no gene assigned.
- L-Glutamate + L-Aspartate4-semialdehyde ⇌ 2-Oxoglutarate + L-2,4-Diaminobutyrate in the cytosol. L-2,4-diaminobutyrate:2-oxoglutarate 4-aminotransferase (EC 2.6.1.76), no gene assigned.
- H+ + L-2,4-Diaminobutyrate → CO2 + 1,3-Propanediamine in the cytosol. L-2,4-diaminobutanoate carboxy-lyase (EC 4.1.1.86), no gene assigned.
- NADH + H+ + 3-Phosphonooxypyruvate → NAD + 3-Phosphoglycerate in the cytosol. 3-Phospho-D-glycerate:NAD+ 2-oxidoreductase (EC 1.1.1.95), no gene assigned.
- Glycine + Acetaldehyde → L-Threonine in the cytosol. L-Threonine acetaldehyde-lyase (EC 4.1.2.5), no gene assigned.
- L-Threonine → NH3 + 2-Oxobutyrate in the cytosol. L-threonine ammonia-lyase (EC 4.3.1.19), no gene assigned.
- H2O + Cystathionine ⇌ NH3 + L-Cysteine + 2-Oxobutyrate in the cytosol. L-Cystathionine Lysteine-lyase (deaminating) (EC 4.4.1.1), no gene assigned.
- NADH + H+ + Hydroxypyruvate → NAD + Glycerate in the cytosol. D-Glycerate:NADP+ 2-oxidoreductase (EC 1.1.1.26, 1.1.1.29, 1.1.1.81), no gene assigned.
- NADPH + H+ + Hydroxypyruvate → NADP + Glycerate in the cytosol. D-Glycerate:NADP+ 2-oxidoreductase (EC 1.1.1.79, 1.1.1.81), no gene assigned.
- ATP + L-Homoserine → ADP + O-Phospho-L-homoserine in the cytosol. ATP:L-homoserine O-phosphotransferase (EC 2.7.1.39), no gene assigned.
- H2O + O-Phospho-L-homoserine → Phosphate + H+ + L-Threonine in the cytosol. O-Phospho-L-homoserine phospho-lyase (adding water) (EC 4.2.3.1, 4.2.99.2), no gene assigned.
- L-Allothreonine → Glycine + Acetaldehyde in the cytosol. L-Allothreonine acetaldehyde-lyase (EC 4.1.2.5), no gene assigned.
- NAD + Dihydrolipolprotein ⇌ NADH + H+ + Lipoylprotein in the cytosol. dihydrolipoylprotein:NAD+ oxidoreductase (EC 1.8.1.4), no gene assigned.